Cardiolipin Biosynthesis CL(20:5(5Z,8Z,11Z,14Z,17Z)/16:1(9Z)/22:5(4Z,7Z,10Z,13Z,16Z)/20:4(5Z,8Z,11Z,14Z)) (SMP0236717)

Organism: Homo sapiens
Category: Metabolite Pathway / Metabolic

Reactions among these elements
1. Dihydroxyacetone phosphate + NADH => Glycerol 3-phosphate + NAD; catalyst: Glycerol-3-phosphate dehydrogenase [NAD(+)], cytoplasmic (GPD1)
2. Eicosapentaenoyl-CoA + Glycerol 3-phosphate => Coenzyme A + LysoPA(20:5(5Z,8Z,11Z,14Z,17Z)/0:0); catalyst: Glycerol-3-phosphate acyltransferase (GPAM)

Proteins
Glycerol-3-phosphate dehydrogenase [NAD(+)], cytoplasmic (GPD1, P21695); 1-Acyl-sn-glycerol-3-phosphate acyltransferase epsilon (AGPAT5, Q9NUQ2); Phosphatidate cytidylyltransferase 2 (CDS2, O95674); CDP-diacylglycerol--glycerol-3-phosphate 3-phosphatidyltransferase, mitochondrial (PGS1, Q32NB8); Phosphatidylglycerophosphatase and protein-tyrosine phosphatase 1 (PTPMT1, Q8WUK0); Cardiolipin synthase (CRLS1, Q9UJA2); Glycerol-3-phosphate acyltransferase

Genes in the diagram
GPAM

Metabolites
CDP-DG(22:5(4Z,7Z,10Z,13Z,16Z)/20:4(5Z,8Z,11Z,14Z)); Coenzyme A; Cytidine monophosphate; Cytidine triphosphate; Dihydroxyacetone phosphate; Eicosapentaenoyl-CoA; Glycerol 3-phosphate; Hydrogen Ion; LysoPA(20:5(5Z,8Z,11Z,14Z,17Z)/0:0); NAD; NADH; PA(20:5(5Z,8Z,11Z,14Z,17Z)/16:1(9Z)); Palmitoleyl-CoA; PG(16:0/16:0); Phosphate; Pyrophosphate; Water

Description
Cardiolipin (CL) is an important component of the inner mitochondrial membrane where it constitutes about 20% of the total lipid composition. It is essential for the optimal function of numerous enzymes that are involved in mitochondrial energy metabolism (Wikipedia). Cardiolipin biosynthesis occurs mainly in the mitochondria, but there also exists an alternative synthesis route for CDP-diacylglycerol that takes place in the endoplasmic reticulum. This second route may supplement this pathway. All membrane-localized enzymes are coloured dark green in the image. First, dihydroxyacetone phosphate (or glycerone phosphate) from glycolysis is used by the cytosolic enzyme glycerol-3-phosphate dehydrogenase [NAD(+)] to synthesize sn-glycerol 3-phosphate. Second, the mitochondrial outer membrane enzyme glycerol-3-phosphate acyltransferase esterifies an acyl-group to the sn-1 position of sn-glycerol 3-phosphate to form 1-acyl-sn-glycerol 3-phosphate (lysophosphatidic acid or LPA). Third, the enzyme 1-acyl-sn-glycerol-3-phosphate acyltransferase converts LPA into phosphatidic acid (PA or 1,2-diacyl-sn-glycerol 3-phosphate) by esterifying an acyl-group to the sn-2 position of the glycerol backbone. PA is then transferred to the inner mitochondrial membrane to continue cardiolipin synthesis. Fourth, magnesium-dependent phosphatidate cytidylyltransferase catalyzes the conversion of PA into CDP-diacylglycerol. Fifth, CDP-diacylglycerol--glycerol-3-phosphate 3-phosphatidyltransferase synthesizes phosphatidylglycerophosphate (PGP). Sixth, phosphatidylglycerophosphatase and protein-tyrosine phosphatase dephosphorylates PGP to form phosphatidylglycerol (PG). Last, cardiolipin synthase catalyzes the synthesis of cardiolipin by transferring a phosphatidyl group from a second CDP-diacylglycerol to PG. It requires a divalent metal cation cofactor.

References
PMID 16678169, PMID 21173190, PMID 22409430, PMID 18238778, PMID 16460752, PMID 24549054, PMID 7772607, PMID 14702039, PMID 17974005